# De Novo Triacylglycerol Biosynthesis TG(20:1(11Z)/20:1(11Z)/20:4(5Z,8Z,11Z,14Z)) (SMP0091613, PW092634)

Organism: Rattus norvegicus
Category: Metabolic

## Summary
A triglyceride (TG, triacylglycerol, TAG, or triacylglyceride) is an ester derived from glycerol and three fatty acids. Triglycerides are the main constituents of body fat in humans and other animals, as well as vegetable fat. They are also present in the blood to enable the bidirectional transference of adipose fat and blood glucose from the liver, and are a major component of human skin oils (Wikipedia). De novo biosynthesis of triglycerides is also known as the phosphatidic acid pathway, and it is mainly associated with the liver and adipose tissue. All membrane-localized enzymes are coloured dark green in the image. First, dihydroxyacetone phosphate (or glycerone phosphate) from glycolysis is used by the cytosolic enzyme glycerol-3-phosphate dehydrogenase [NAD(+)] to synthesize sn-glycerol 3-phosphate. Second, the mitochondrial outer membrane enzyme glycerol-3-phosphate acyltransferase esterifies an acyl-group to the sn-1 position of sn-glycerol 3-phosphate to form 1-acyl-sn-glycerol 3-phosphate (lysophosphatidic acid or LPA). The next three steps are localized to the endoplasmic reticulum membrane. The enzyme 1-acyl-sn-glycerol-3-phosphate acyltransferase converts LPA into phosphatidic acid (1,2-diacyl-sn-glycerol 3-phosphate) by esterifying an acyl-group to the sn-2 position of the glycerol backbone. Next, magnesium-dependent phosphatidate phosphatase catalyzes the conversion of phosphatidic acid into diacylglycerol. Last, the enzyme diacylglycerol O-acyltransferase synthesizes triacylglycerol from diacylglycerol and a fatty acyl-CoA.

## Steps
1. NADH + Dihydroxyacetone phosphate + Hydrogen Ion => NAD + Glycerol 3-phosphate; catalysed by Glycerol-3-phosphate dehydrogenase [NAD(+)], cytoplasmic (Gpd1l)
2. Gondoyl-CoA + Glycerol 3-phosphate => Coenzyme A + LPA(20:1(11Z)/0:0); catalysed by Glycerol-3-phosphate acyltransferase 2, mitochondrial (Gpat2)
3. Transport: LPA(20:1(11Z)/0:0) [Mitochondrial Outer Membrane] => LPA(20:1(11Z)/0:0) [Endoplasmic Reticulum Membrane]
4. Gondoyl-CoA + LPA(20:1(11Z)/0:0) => Coenzyme A + PA(20:1(11Z)/20:1(11Z)); catalysed by 1-acylglycerol-3-phosphate O-acyltransferase 1
5. Water + PA(20:1(11Z)/20:1(11Z)) => Phosphate + DG(20:1(11Z)/20:1(11Z)/0:0); catalysed by Lipin 2
6. Arachidonyl-CoA + DG(20:1(11Z)/20:1(11Z)/0:0) => Coenzyme A + TG(20:1(11Z)/20:1(11Z)/20:4(5Z,8Z,11Z,14Z))[iso3]; catalysed by Diacylglycerol O-acyltransferase (Dgat1)

## Linked pathways
Glycolysis via Dihydroxyacetone phosphate

## Proteins
Glycerol-3-phosphate dehydrogenase [NAD(+)] (Gpd1l, D3ZAP9); Glycerol-3-phosphate acyltransferase 2, mitochondrial (Gpat2, D3ZI76); 1-acylglycerol-3-phosphate O-acyltransferase 1; Lipin 2; Diacylglycerol O-acyltransferase 1 (Dgat1, Q9ERM3)

## Metabolites
Arachidonyl-CoA; Coenzyme A; DG(20:1(11Z)/20:1(11Z)/0:0); Dihydroxyacetone phosphate; Glycerol 3-phosphate; Gondoyl-CoA; Hydrogen Ion; LPA(20:1(11Z)/0:0); NAD; NADH; PA(20:1(11Z)/20:1(11Z)); Phosphate; TG(20:1(11Z)/20:1(11Z)/20:4(5Z,8Z,11Z,14Z))[iso3]; Water